# Phenylalanine, tyrosine and tryptophan biosynthesis - Flavobacterium psychrophilum v4-33
KEGG pathway fpk00400
Organism: Flavobacterium psychrophilum v4-33 (Prokaryotes > Bacteria > Bacteroidota > Flavobacterium)
Projected from a reference pathway through KEGG orthologs, so not all of it need apply to this organism.
Class: Metabolism > Amino acid metabolism

## Tryptophan biosynthesis, chorismate => tryptophan (module M00023, complete in this genome)
Step 1: Chorismate => Anthranilate. Chorismate + Ammonia <=> Anthranilate + Pyruvate + H2O (R00985, EC 4.1.3.27). Catalysed by anthranilate synthase component I: IA06_02515; anthranilate synthase component II: IA06_02510. Alternatively: Chorismate + L-Glutamine <=> Anthranilate + Pyruvate + L-Glutamate (R00986, EC 4.1.3.27). Catalysed by anthranilate synthase component I: IA06_02515; anthranilate synthase component II: IA06_02510.
Step 2: Anthranilate <=> N-(5-Phospho-D-ribosyl)anthranilate. N-(5-Phospho-D-ribosyl)anthranilate + Diphosphate <=> Anthranilate + 5-Phospho-alpha-D-ribose 1-diphosphate (R01073, EC 2.4.2.18). Catalysed by anthranilate phosphoribosyltransferase: IA06_02505.
Step 3: N-(5-Phospho-D-ribosyl)anthranilate <=> 1-(2-Carboxyphenylamino)-1-deoxy-D-ribulose 5-phosphate (R03509, EC 5.3.1.24). Catalysed by phosphoribosylanthranilate isomerase: IA06_02495.
Step 4: 1-(2-Carboxyphenylamino)-1-deoxy-D-ribulose 5-phosphate <=> Indoleglycerol phosphate. 1-(2-Carboxyphenylamino)-1-deoxy-D-ribulose 5-phosphate <=> Indoleglycerol phosphate + CO2 + H2O (R03508, EC 4.1.1.48). Catalysed by indole-3-glycerol phosphate synthase: IA06_02500.
Step 5: Indoleglycerol phosphate <=> L-Tryptophan. L-Serine + Indoleglycerol phosphate <=> L-Tryptophan + D-Glyceraldehyde 3-phosphate + H2O (R02722, EC 4.2.1.20). Catalysed by tryptophan synthase alpha chain: IA06_02485; tryptophan synthase beta chain: IA06_02490.

## Shikimate pathway, phosphoenolpyruvate + erythrose-4P => chorismate (module M00022, partly present)
Step 1: Phosphoenolpyruvate + D-Erythrose 4-phosphate => 2-Dehydro-3-deoxy-D-arabino-heptonate 7-phosphate. Reaction R01826. No gene is listed for this step.
Step 2: 2-Dehydro-3-deoxy-D-arabino-heptonate 7-phosphate => 3-Dehydroquinate. 2-Dehydro-3-deoxy-D-arabino-heptonate 7-phosphate <=> 3-Dehydroquinate + Orthophosphate (R03083, EC 4.2.3.4). Catalysed by 3-dehydroquinate synthase: IA06_08210.
Step 3: 3-Dehydroquinate <=> 3-Dehydroshikimate. 3-Dehydroquinate <=> 3-Dehydroshikimate + H2O (R03084, EC 4.2.1.10). Catalysed by 3-dehydroquinate dehydratase II: IA06_09865.
Step 4: 3-Dehydroshikimate <=> Shikimate. Reaction R02413. No gene is listed for this step.
Step 5: Shikimate => Shikimate 3-phosphate. ATP + Shikimate <=> ADP + Shikimate 3-phosphate (R02412, EC 2.7.1.71). Catalysed by shikimate kinase: IA06_06885.
Step 6: Shikimate 3-phosphate <=> 5-O-(1-Carboxyvinyl)-3-phosphoshikimate. Phosphoenolpyruvate + Shikimate 3-phosphate <=> Orthophosphate + 5-O-(1-Carboxyvinyl)-3-phosphoshikimate (R03460, EC 2.5.1.19). Catalysed by 3-phosphoshikimate 1-carboxyvinyltransferase: IA06_01115.
Step 7: 5-O-(1-Carboxyvinyl)-3-phosphoshikimate => Chorismate. 5-O-(1-Carboxyvinyl)-3-phosphoshikimate <=> Chorismate + Orthophosphate (R01714, EC 4.2.3.5). Catalysed by chorismate synthase: IA06_03785.

## Phenylalanine biosynthesis, chorismate => phenylpyruvate => phenylalanine (module M00024, partly present)
Step 1: Chorismate <=> Prephenate (R01715, EC 5.4.99.5). Catalysed by chorismate mutase: IA06_01160.
Step 2: Prephenate => Phenylpyruvate. Prephenate <=> Phenylpyruvate + H2O + CO2 (R01373, EC 4.2.1.51). Catalysed by prephenate dehydratase: IA06_01170.
Step 3: Phenylpyruvate <=> L-Phenylalanine. L-Phenylalanine + 2-Oxoglutarate <=> Phenylpyruvate + L-Glutamate (R00694, EC 2.6.1.1, 2.6.1.9). Catalysed by aspartate aminotransferase: IA06_02000, IA06_08150; histidinol-phosphate aminotransferase: IA06_04450.

## Further reactions
  3-(4-Hydroxyphenyl)pyruvate <=> L-Tyrosine. L-Tyrosine + 2-Oxoglutarate <=> 3-(4-Hydroxyphenyl)pyruvate + L-Glutamate (R00734, EC 2.6.1.1, 2.6.1.9). Catalysed by aspartate aminotransferase: IA06_02000, IA06_08150; histidinol-phosphate aminotransferase: IA06_04450.
  L-Arogenate => L-Phenylalanine. L-Arogenate <=> L-Phenylalanine + H2O + CO2 (R00691, EC 4.2.1.51). Catalysed by prephenate dehydratase: IA06_01170.
  Indoleglycerol phosphate <=> Indole. Indoleglycerol phosphate <=> Indole + D-Glyceraldehyde 3-phosphate (R02340, EC 4.2.1.20). Catalysed by tryptophan synthase alpha chain: IA06_02485; tryptophan synthase beta chain: IA06_02490.
  Indole => L-Tryptophan. L-Serine + Indole <=> L-Tryptophan + H2O (R00674, EC 4.2.1.20). Catalysed by tryptophan synthase alpha chain: IA06_02485; tryptophan synthase beta chain: IA06_02490.
  L-Phenylalanine => L-Tyrosine. Tetrahydrobiopterin + L-Phenylalanine + Oxygen <=> Dihydrobiopterin + L-Tyrosine + H2O (R01795, EC 1.14.16.1). Catalysed by phenylalanine-4-hydroxylase: IA06_09510.

## Compounds on the reference map, across all species
Phosphoenolpyruvate; L-Tryptophan; L-Phenylalanine; L-Tyrosine; Anthranilate; 5-Phospho-alpha-D-ribose 1-diphosphate; Phenylpyruvate; 3,4-Dihydroxybenzoate; Chorismate; Prephenate; D-Erythrose 4-phosphate; Quinate; D-Fructose 1,6-bisphosphate; L-Aspartate 4-semialdehyde; Indole; Shikimate; 3-Hydroxybenzoate; L-Arogenate; 3-Dehydroquinate; D-Fructose 1-phosphate; 3-(4-Hydroxyphenyl)pyruvate; 5-O-(1-Carboxyvinyl)-3-phosphoshikimate; 1-(2-Carboxyphenylamino)-1-deoxy-D-ribulose 5-phosphate; 3-Dehydroshikimate; Shikimate 3-phosphate; Indoleglycerol phosphate; N-(5-Phospho-D-ribosyl)anthranilate; 2-Dehydro-3-deoxy-D-arabino-heptonate 7-phosphate; 6-Deoxy-5-ketofructose 1-phosphate; 2-Amino-3,7-dideoxy-D-threo-hept-6-ulosonic acid; L-Homophenylalanine; 2-Oxo-4-phenylbutyric acid; 2-Benzylmalic acid; 3-Benzylmalic acid; (4R,5R)-4,5-Dihydroxycyclohexa-1(6),2-diene-1-carboxylate

## Modules complete in this genome
  Tryptophan biosynthesis, chorismate => tryptophan (M00023)

## Related pathways
  Glycolysis / Gluconeogenesis; Pentose phosphate pathway; Ubiquinone and other terpenoid-quinone biosynthesis; Tyrosine metabolism; Phenylalanine metabolism; Benzoate degradation; Tryptophan metabolism; Carbon fixation by Calvin cycle; Folate biosynthesis
